Rickettsia_prowazekii_str._Madrid_E_SEED_model (dengxiao01/model_contorl): Transport, Mitochondrial
Organism: Rickettsia prowazekii str. Madrid E
8 reactions and 1 gene.
The model file names no subsystems; reactions are grouped by the subsystem or pathway that their identifiers have in BiGG, VMH, KEGG or MetaCyc, so a group may be only a fragment of its pathway.

- PMF [extracellular region] + L-glutamate [extracellular region] ⇌ PMF [cytoplasm] + L-glutamate [cytoplasm]. mnxr100300c2c3, encoded by peg.170.
- PMF [extracellular region] + L-valine [extracellular region] ⇌ PMF [cytoplasm] + L-valine [cytoplasm]. mnxr105188c2c3, no gene assigned.
- PMF [extracellular region] + L-histidine [extracellular region] ⇌ PMF [cytoplasm] + L-histidine [cytoplasm]. mnxr145214c2c3, no gene assigned.
- PMF [extracellular region] + L-phenylalanine [extracellular region] ⇌ PMF [cytoplasm] + L-phenylalanine [cytoplasm]. mnxr146002c2c3, no gene assigned.
- PMF [extracellular region] + L-tryptophan [extracellular region] ⇌ PMF [cytoplasm] + L-tryptophan [cytoplasm]. mnxr146607c2c3, no gene assigned.
- beta-nicotinamide D-ribonucleotide [extracellular region] ⇌ beta-nicotinamide D-ribonucleotide [cytoplasm]. mnxr101972c2c3, no gene assigned.
- PMF [extracellular region] + L-arginine [extracellular region] → PMF [cytoplasm] + L-arginine [cytoplasm]. mnxr95953c2c3, no gene assigned.
Boundary reactions, extracellular region, both ways: beta-nicotinamide D-ribonucleotide.